Cardiolipin Biosynthesis CL(15:0/19:0/20:0/22:0) (SMP0662559)

Organism: Rattus norvegicus
Category: Metabolite Pathway / Metabolic
Propagated by homology from SMP0222043

Description:
Cardiolipin (CL) is an important component of the inner mitochondrial membrane where it constitutes about 20% of the total lipid composition. It is essential for the optimal function of numerous enzymes that are involved in mitochondrial energy metabolism (Wikipedia). Cardiolipin biosynthesis occurs mainly in the mitochondria, but there also exists an alternative synthesis route for CDP-diacylglycerol that takes place in the endoplasmic reticulum. This second route may supplement this pathway. All membrane-localized enzymes are coloured dark green in the image. First, dihydroxyacetone phosphate (or glycerone phosphate) from glycolysis is used by the cytosolic enzyme glycerol-3-phosphate dehydrogenase [NAD(+)] to synthesize sn-glycerol 3-phosphate. Second, the mitochondrial outer membrane enzyme glycerol-3-phosphate acyltransferase esterifies an acyl-group to the sn-1 position of sn-glycerol 3-phosphate to form 1-acyl-sn-glycerol 3-phosphate (lysophosphatidic acid or LPA). Third, the enzyme 1-acyl-sn-glycerol-3-phosphate acyltransferase converts LPA into phosphatidic acid (PA or 1,2-diacyl-sn-glycerol 3-phosphate) by esterifying an acyl-group to the sn-2 position of the glycerol backbone. PA is then transferred to the inner mitochondrial membrane to continue cardiolipin synthesis. Fourth, magnesium-dependent phosphatidate cytidylyltransferase catalyzes the conversion of PA into CDP-diacylglycerol. Fifth, CDP-diacylglycerol--glycerol-3-phosphate 3-phosphatidyltransferase synthesizes phosphatidylglycerophosphate (PGP). Sixth, phosphatidylglycerophosphatase and protein-tyrosine phosphatase dephosphorylates PGP to form phosphatidylglycerol (PG). Last, cardiolipin synthase catalyzes the synthesis of cardiolipin by transferring a phosphatidyl group from a second CDP-diacylglycerol to PG. It requires a divalent metal cation cofactor.

References:
PMID 15057822, PMID 22673903, PMID 15489334, PMID 15632090